A KEGG organism pathway
Organism: Streptomyces olivoreticuli (Prokaryotes > Bacteria > Actinomycetota > Streptomyces) (part 3 of 9)
The steps and any description are KEGG's general ones. This genome's genes are matched to them by orthology.

Reaction sequence 26:
(2) L-Glutamine <=> Carbamoyl phosphate. 2 ATP + L-Glutamine + HCO3- + H2O <=> 2 ADP + Orthophosphate + L-Glutamate + Carbamoyl phosphate (R00575, EC 6.3.5.5). Catalysed by carbamoyl-phosphate synthase large subunit: carB (QZH56_30095); carbamoyl-phosphate synthase small subunit: carA (QZH56_30090).
(3) Carbamoyl phosphate <=> L-Citrulline. Carbamoyl phosphate + L-Ornithine <=> Orthophosphate + L-Citrulline (R01398, EC 2.1.3.3). Catalysed by ornithine carbamoyltransferase: argF (QZH56_06925), QZH56_21160.
(4) L-Citrulline <=> N-(L-Arginino)succinate. ATP + L-Citrulline + L-Aspartate <=> AMP + Diphosphate + N-(L-Arginino)succinate (R01954, EC 6.3.4.5). Catalysed by argininosuccinate synthase: QZH56_29630.
(5) N-(L-Arginino)succinate <=> L-Arginine. N-(L-Arginino)succinate <=> Fumarate + L-Arginine (R01086, EC 4.3.2.1). Catalysed by argininosuccinate lyase: argH (QZH56_29635).
(6) L-Arginine <=> CO2 + Ammonia. L-Arginine + 2 H2O <=> L-Ornithine + CO2 + 2 Ammonia (R13308, EC 3.5.3.27). Catalysed by arginine dihydrolase: QZH56_26115.

Reaction sequence 27:
(1) L-Glutamate <=> N-Acetyl-L-glutamate. Acetyl-CoA + L-Glutamate <=> CoA + N-Acetyl-L-glutamate (R00259, EC 2.3.1.1). Catalysed by amino-acid N-acetyltransferase: QZH56_14730; glutamate N-acetyltransferase / amino-acid N-acetyltransferase: argJ (QZH56_29600), argJ (QZH56_31595); N-acetylglutamate synthase: QZH56_11055.
(2) N-Acetyl-L-glutamate <=> N-Acetyl-L-glutamate 5-phosphate. ATP + N-Acetyl-L-glutamate <=> ADP + N-Acetyl-L-glutamate 5-phosphate (R02649, EC 2.7.2.8). Catalysed by acetylglutamate kinase: argB (QZH56_29605).
(3) N-Acetyl-L-glutamate 5-phosphate <=> N-Acetyl-L-glutamate 5-semialdehyde. N-Acetyl-L-glutamate 5-semialdehyde + Orthophosphate + NADP+ <=> N-Acetyl-L-glutamate 5-phosphate + NADPH + H+ (R03443, EC 1.2.1.38). Catalysed by N-acetyl-gamma-glutamyl-phosphate reductase: argC (QZH56_29590).
(4) N-Acetyl-L-glutamate 5-semialdehyde <=> N-Acetylornithine. N-Acetylornithine + 2-Oxoglutarate <=> N-Acetyl-L-glutamate 5-semialdehyde + L-Glutamate (R02283, EC 2.6.1.11). Catalysed by acetylornithine/N-succinyldiaminopimelate aminotransferase: QZH56_05065, QZH56_29610.
(5) N-Acetylornithine <=> L-Ornithine. N-Acetylornithine + L-Glutamate <=> L-Ornithine + N-Acetyl-L-glutamate (R02282, EC 2.3.1.35). Catalysed by glutamate N-acetyltransferase / amino-acid N-acetyltransferase: argJ.

Reaction sequence 28:
(1) IMP <=> Xanthosine 5'-phosphate. IMP + NAD+ + H2O <=> Xanthosine 5'-phosphate + NADH + H+ (R01130, EC 1.1.1.205). Catalysed by IMP dehydrogenase: guaB (QZH56_20555), QZH56_20560.
(2) Xanthosine 5'-phosphate <=> GMP. ATP + Xanthosine 5'-phosphate + Ammonia <=> AMP + Diphosphate + GMP (R01230, EC 6.3.5.2). Catalysed by GMP synthase (glutamine-hydrolysing): guaA (QZH56_12735). Alternatively: ATP + Xanthosine 5'-phosphate + L-Glutamine + H2O <=> AMP + Diphosphate + GMP + L-Glutamate (R01231, EC 6.3.5.2). Catalysed by GMP synthase (glutamine-hydrolysing): guaA.
(3) GMP <=> GDP. ATP + GMP <=> ADP + GDP (R00332, EC 2.7.4.8). Catalysed by guanylate kinase: QZH56_16460, gmk (QZH56_30115).
(4) GDP <=> GTP. ATP + GDP <=> ADP + GTP (R00330, EC 2.7.4.6). Catalysed by nucleoside-diphosphate kinase: ndk.

Reaction sequence 29:
(1) UMP <=> UDP. ATP + UMP <=> ADP + UDP (R00158, EC 2.7.4.22). Catalysed by uridylate kinase: pyrH (QZH56_08435).
(2) UDP <=> UTP. ATP + UDP <=> ADP + UTP (R00156, EC 2.7.4.6). Catalysed by nucleoside-diphosphate kinase: ndk.
(3) UTP <=> CTP. ATP + UTP + Ammonia <=> ADP + Orthophosphate + CTP (R00571, EC 6.3.4.2). Catalysed by CTP synthase: QZH56_28255. Alternatively: ATP + UTP + L-Glutamine + H2O <=> ADP + Orthophosphate + CTP + L-Glutamate (R00573, EC 6.3.4.2). Catalysed by CTP synthase: QZH56_28255.
(4) CTP <=> CDP. ATP + CDP <=> ADP + CTP (R00570, EC 2.7.4.6). Catalysed by nucleoside-diphosphate kinase: ndk.

Reaction sequence 30:
(1) L-Aspartate <=> 4-Phospho-L-aspartate. Reaction R00480 (QZH56_02250, QZH56_09110, QZH56_16335), as in step 1 of reaction sequence 8.
(2) 4-Phospho-L-aspartate <=> L-Aspartate 4-semialdehyde. Reaction R02291 (QZH56_09115, QZH56_16330, QZH56_24015), as in step 2 of reaction sequence 8.
(3) L-Aspartate 4-semialdehyde <=> L-2,4-Diaminobutanoate. L-Glutamate + L-Aspartate 4-semialdehyde <=> 2-Oxoglutarate + L-2,4-Diaminobutanoate (R06977, EC 2.6.1.76). Catalysed by diaminobutyrate-2-oxoglutarate transaminase: QZH56_02245, QZH56_07750.
(4) L-2,4-Diaminobutanoate <=> N(gamma)-Acetyldiaminobutyrate. L-2,4-Diaminobutanoate + Acetyl-CoA <=> N(gamma)-Acetyldiaminobutyrate + CoA (R06978, EC 2.3.1.178). Catalysed by L-2,4-diaminobutyric acid acetyltransferase: ectA (QZH56_27775).
(5) N(gamma)-Acetyldiaminobutyrate <=> Ectoine. N(gamma)-Acetyldiaminobutyrate <=> H2O + Ectoine (R06979, EC 4.2.1.108). Catalysed by L-ectoine synthase: QZH56_27785.

Reaction sequence 31:
(1) L-Aspartate <=> Iminoaspartate. L-Aspartate + Oxygen <=> Iminoaspartate + Hydrogen peroxide (R00481, EC 1.4.3.16). Catalysed by L-aspartate oxidase: QZH56_14765.
(2) Iminoaspartate <=> Quinolinate. Quinolinate + 2 H2O + Orthophosphate <=> Iminoaspartate + Glycerone phosphate (R04292, EC 2.5.1.72). Catalysed by quinolinate synthase: nadA (QZH56_26640).
(3) Quinolinate <=> Nicotinate D-ribonucleotide. Nicotinate D-ribonucleotide + Diphosphate + CO2 <=> Quinolinate + 5-Phospho-alpha-D-ribose 1-diphosphate (R03348, EC 2.4.2.19). Catalysed by nicotinate-nucleotide pyrophosphorylase (carboxylating): nadC (QZH56_14760).
(4) Nicotinate D-ribonucleotide <=> Deamino-NAD+. ATP + Nicotinate D-ribonucleotide <=> Diphosphate + Deamino-NAD+ (R03005, EC 2.7.7.18). Catalysed by nicotinate-nucleotide adenylyltransferase: nadD (QZH56_24545).
(5) Deamino-NAD+ <=> NAD+. ATP + Deamino-NAD+ + L-Glutamine + H2O <=> AMP + Diphosphate + NAD+ + L-Glutamate (R00257, EC 6.3.5.1). Catalysed by NAD+ synthase (glutamine-hydrolysing): QZH56_26345.

Reaction sequence 32:
(1) Pantothenate <=> D-4'-Phosphopantothenate. ATP + Pantothenate <=> ADP + D-4'-Phosphopantothenate (R03018, EC 2.7.1.33). Catalysed by type I pantothenate kinase: coaA (QZH56_20325); type III pantothenate kinase: QZH56_14755.
(2) D-4'-Phosphopantothenate <=> (R)-4'-Phosphopantothenoyl-L-cysteine. CTP + D-4'-Phosphopantothenate + L-Cysteine <=> CMP + Diphosphate + (R)-4'-Phosphopantothenoyl-L-cysteine (R04231, EC 6.3.2.5). Catalysed by phosphopantothenoylcysteine decarboxylase / phosphopantothenate---cysteine ligase: coaBC (QZH56_30125).
(3) (R)-4'-Phosphopantothenoyl-L-cysteine <=> Pantetheine 4'-phosphate. (R)-4'-Phosphopantothenoyl-L-cysteine <=> Pantetheine 4'-phosphate + CO2 (R03269, EC 4.1.1.36). Catalysed by phosphopantothenoylcysteine decarboxylase / phosphopantothenate---cysteine ligase: coaBC.
(4) Pantetheine 4'-phosphate <=> Dephospho-CoA. ATP + Pantetheine 4'-phosphate <=> Diphosphate + Dephospho-CoA (R03035, EC 2.7.7.3). Catalysed by pantetheine-phosphate adenylyltransferase: coaD (QZH56_08640).
(5) Dephospho-CoA <=> CoA. ATP + Dephospho-CoA <=> ADP + CoA (R00130, EC 2.7.1.24). Catalysed by dephospho-CoA kinase: coaE (QZH56_27470).

Reaction sequence 33:
(1) Pimeloyl-[acyl-carrier protein] <=> 8-Amino-7-oxononanoate. Pimeloyl-[acyl-carrier protein] + L-Alanine <=> 8-Amino-7-oxononanoate + Acyl-carrier protein + CO2 (R10124, EC 2.3.1.47). Catalysed by 8-amino-7-oxononanoate synthase: QZH56_31875.
(2) New starting compound: Pimeloyl-CoA <=> 8-Amino-7-oxononanoate. Pimeloyl-CoA + L-Alanine <=> 8-Amino-7-oxononanoate + CoA + CO2 (R03210, EC 2.3.1.47). Catalysed by 8-amino-7-oxononanoate synthase: QZH56_31875.
(3) 8-Amino-7-oxononanoate <=> 7,8-Diaminononanoate. S-Adenosyl-L-methionine + 8-Amino-7-oxononanoate <=> S-Adenosyl-4-methylthio-2-oxobutanoate + 7,8-Diaminononanoate (R03231, EC 2.6.1.62). Catalysed by adenosylmethionine---8-amino-7-oxononanoate aminotransferase: QZH56_31865.
(4) 7,8-Diaminononanoate <=> Dethiobiotin. ATP + 7,8-Diaminononanoate + CO2 <=> ADP + Orthophosphate + Dethiobiotin (R03182, EC 6.3.3.3). Catalysed by dethiobiotin synthetase: bioD (QZH56_31860).
(5) Dethiobiotin <=> Biotin. Dethiobiotin + Sulfur donor + 2 S-Adenosyl-L-methionine + 2 e- + 2 H+ <=> Biotin + 2 L-Methionine + 2 5'-Deoxyadenosine (R01078, EC 2.8.1.6). Catalysed by biotin synthase: bioB (QZH56_31870).

Reaction sequence 34 (genes listed for only part of it):
(1) L-Lysine <=> Cadaverine. L-Lysine <=> Cadaverine + CO2 (R00462, EC 4.1.1.18). Catalysed by lysine decarboxylase: QZH56_02375.
(2) Cadaverine <=> N-Hydroxycadaverine. Cadaverine + FADH2 + Oxygen <=> N-Hydroxycadaverine + FAD + H2O (R13598, EC 1.14.13.-). Catalysed by putrescine/cadaverine/1,3-diaminopropane N-hydroxylase: QZH56_02380.
(3) N-Hydroxycadaverine <=> N1-Hydroxy-N1-succinylcadaverine. N-Hydroxycadaverine + Succinyl-CoA <=> N1-Hydroxy-N1-succinylcadaverine + CoA (R13599, EC 2.3.1.-). Catalysed by hydroxycadaverine acyltransferase: QZH56_02385.
(4) N1-Hydroxy-N1-succinylcadaverine <=> Desferrioxamine G1. 3 N1-Hydroxy-N1-succinylcadaverine + ATP <=> Desferrioxamine G1 + Diphosphate + AMP + H2O (R13601, EC 6.3.2.-). Catalysed by desferrioxamine E synthetase: QZH56_02390.
(5) Desferrioxamine G1 <=> Desferrioxamine E. Desferrioxamine G1 + ATP <=> Desferrioxamine E + Diphosphate + AMP (R13602, EC 2.3.1.-). Catalysed by desferrioxamine E synthetase: QZH56_02390.
(6) From the product of step 2: N-Hydroxycadaverine <=> N-Hydroxy-N-acetylcadaverine. N-Hydroxycadaverine + Acetyl-CoA <=> N-Hydroxy-N-acetylcadaverine + CoA (R13600). Catalysed by hydroxycadaverine acyltransferase: QZH56_02385.
(7) N-Hydroxy-N-acetylcadaverine + N1-Hydroxy-N1-succinylcadaverine <=> Deferoxamine. Reaction R13603. No gene is listed for this step.

Reaction sequence 35:
(1) D-Fructose 6-phosphate <=> D-Mannose 6-phosphate. D-Mannose 6-phosphate <=> D-Fructose 6-phosphate (R00772, EC 5.3.1.8). Catalysed by mannose-6-phosphate isomerase: manA (QZH56_22345).
(2) D-Mannose 6-phosphate <=> D-Mannose 1-phosphate (R01818, EC 5.4.2.8). Catalysed by phosphomannomutase: QZH56_11965, QZH56_22330, QZH56_30300; mannose-1-phosphate guanylyltransferase / phosphomannomutase: QZH56_31230.
(3) D-Mannose 1-phosphate <=> GDP-mannose. GTP + D-Mannose 1-phosphate <=> Diphosphate + GDP-mannose (R00885, EC 2.7.7.13). Catalysed by mannose-1-phosphate guanylyltransferase: QZH56_22280, QZH56_22470; mannose-1-phosphate guanylyltransferase / phosphomannomutase: QZH56_31230.
(4) GDP-mannose <=> GDP-4-dehydro-6-deoxy-D-mannose. GDP-mannose <=> GDP-4-dehydro-6-deoxy-D-mannose + H2O (R00888, EC 4.2.1.47). Catalysed by GDPmannose 4,6-dehydratase: QZH56_02605.
(5) GDP-4-dehydro-6-deoxy-D-mannose <=> GDP-4-amino-4,6-dideoxy-alpha-D-mannose. GDP-4-amino-4,6-dideoxy-alpha-D-mannose + 2-Oxoglutarate <=> GDP-4-dehydro-6-deoxy-D-mannose + L-Glutamate (R10460, EC 2.6.1.102). Catalysed by perosamine synthetase: QZH56_02540.

Reaction sequence 36:
(1) L-Glutamate <=> 4-Aminobutanoate. L-Glutamate <=> 4-Aminobutanoate + CO2 (R00261, EC 4.1.1.15). Catalysed by glutamate decarboxylase: QZH56_14935, QZH56_34705.
(2) 4-Aminobutanoate <=> Succinate semialdehyde. 4-Aminobutanoate + 2-Oxoglutarate <=> Succinate semialdehyde + L-Glutamate (R01648, EC 2.6.1.19). Catalysed by 4-aminobutyrate aminotransferase: QZH56_05665; 4-aminobutyrate aminotransferase / (S)-3-amino-2-methylpropionate transaminase / 5-aminovalerate transaminase: gabT (QZH56_08295).
(3) Succinate semialdehyde <=> Succinate. Succinate semialdehyde + NAD+ + H2O <=> Succinate + NADH + H+ (R00713, EC 1.2.1.16). Catalysed by succinate-semialdehyde dehydrogenase / glutarate-semialdehyde dehydrogenase: QZH56_12750, QZH56_33425. Alternatively: Succinate semialdehyde + NADP+ + H2O <=> Succinate + NADPH + H+ (R00714, EC 1.2.1.16, 1.2.1.79). Catalysed by succinate-semialdehyde dehydrogenase / glutarate-semialdehyde dehydrogenase: QZH56_12750, QZH56_33425.

Reaction sequence 37:
(1) L-Methionine <=> S-Adenosyl-L-methionine. Orthophosphate + Diphosphate + S-Adenosyl-L-methionine <=> ATP + L-Methionine + H2O (R00177, EC 2.5.1.6). Catalysed by S-adenosylmethionine synthetase: QZH56_00735, metK (QZH56_30130).
(2) S-Adenosyl-L-methionine <=> S-Adenosyl-L-homocysteine. S-Adenosyl-L-methionine + DNA cytosine <=> S-Adenosyl-L-homocysteine + 5-Methylcytosine in DNA (R04858, EC 2.1.1.37). Catalysed by DNA (cytosine-5)-methyltransferase 1: QZH56_22845.
(3) S-Adenosyl-L-homocysteine <=> L-Homocysteine. S-Adenosyl-L-homocysteine + H2O <=> Adenosine + L-Homocysteine (R00192, EC 3.13.2.1). Catalysed by adenosylhomocysteinase: ahcY (QZH56_22360).
(4) L-Serine + L-Homocysteine <=> L-Cystathionine. L-Serine + L-Homocysteine <=> L-Cystathionine + H2O (R01290, EC 4.2.1.22). Catalysed by cystathionine beta-synthase: QZH56_21990.

Reaction sequence 38:
(1) IMP <=> N6-(1,2-Dicarboxyethyl)-AMP. GTP + IMP + L-Aspartate <=> GDP + Orthophosphate + N6-(1,2-Dicarboxyethyl)-AMP (R01135, EC 6.3.4.4). Catalysed by adenylosuccinate synthase: QZH56_18890.
(2) N6-(1,2-Dicarboxyethyl)-AMP <=> AMP. N6-(1,2-Dicarboxyethyl)-AMP <=> Fumarate + AMP (R01083, EC 4.3.2.2). Catalysed by adenylosuccinate lyase: purB.
(3) AMP <=> ADP. ATP + AMP <=> 2 ADP (R00127, EC 2.7.4.3). Catalysed by adenylate kinase: QZH56_20245.
(4) ADP <=> ATP. ATP + NDP <=> ADP + Nucleoside triphosphate (R00331, EC 2.7.4.6). Catalysed by nucleoside-diphosphate kinase: ndk.

Reaction sequence 39:
(1) Sulfate <=> Adenylyl sulfate. ATP + Sulfate <=> Diphosphate + Adenylyl sulfate (R00529, EC 2.7.7.4). Catalysed by sulfate adenylyltransferase subunit 1: QZH56_06430, QZH56_15265; sulfate adenylyltransferase subunit 2: cysD (QZH56_06425), cysD (QZH56_15270).
(2) Adenylyl sulfate <=> 3'-Phosphoadenylyl sulfate. ATP + Adenylyl sulfate <=> ADP + 3'-Phosphoadenylyl sulfate (R00509, EC 2.7.1.25). Catalysed by adenylylsulfate kinase: cysC (QZH56_06420), cysC (QZH56_15275).
(3) 3'-Phosphoadenylyl sulfate <=> Sulfite. Thioredoxin + 3'-Phosphoadenylyl sulfate <=> Thioredoxin disulfide + Sulfite + Adenosine 3',5'-bisphosphate (R02021, EC 1.8.4.8). Catalysed by phosphoadenosine phosphosulfate reductase: QZH56_06415.
(4) Sulfite <=> Hydrogen sulfide. Hydrogen sulfide + 6 Oxidized ferredoxin + 3 H2O <=> Sulfite + 6 Reduced ferredoxin + 6 H+ (R00859, EC 1.8.7.1). Catalysed by sulfite reductase (ferredoxin): QZH56_06405.

Reaction sequence 40:
(1) Glycine + Lipoylprotein <=> [Protein]-S8-aminomethyldihydrolipoyllysine + CO2 (R03425, EC 1.4.4.2). Catalysed by glycine cleavage system P protein (glycine dehydrogenase): gcvP (QZH56_31280).
(2) [Protein]-S8-aminomethyldihydrolipoyllysine + Tetrahydrofolate <=> Dihydrolipoylprotein + 5,10-Methylenetetrahydrofolate + Ammonia (R04125, EC 2.1.2.10). Catalysed by glycine cleavage system T protein (aminomethyltransferase): gcvT (QZH56_09095).
(3) Dihydrolipoylprotein <=> Lipoylprotein. Dihydrolipoylprotein + NAD+ <=> Lipoylprotein + NADH + H+ (R03815, EC 1.8.1.4). Catalysed by dihydrolipoyl dehydrogenase: lpdA.
(4) From the substrate of step 2: Glycine + Tetrahydrofolate <=> Ammonia + 5,10-Methylenetetrahydrofolate. Glycine + Tetrahydrofolate + NAD+ <=> 5,10-Methylenetetrahydrofolate + Ammonia + CO2 + NADH + H+ (R01221, EC 1.4.1.27). Catalysed by glycine cleavage system P protein (glycine dehydrogenase): gcvP; dihydrolipoyl dehydrogenase: lpdA; glycine cleavage system T protein (aminomethyltransferase): gcvT; glycine cleavage system H protein: gcvH (QZH56_09100).

Reaction sequence 41:
(1) D-Galactose <=> alpha-D-Galactose (R10619, EC 5.1.3.3). Catalysed by aldose 1-epimerase: QZH56_18815.
(2) alpha-D-Galactose <=> alpha-D-Galactose 1-phosphate. ATP + alpha-D-Galactose <=> ADP + alpha-D-Galactose 1-phosphate (R01092, EC 2.7.1.6). Catalysed by galactokinase: galK (QZH56_21720).
(3) alpha-D-Galactose 1-phosphate + UDP-glucose <=> UDP-alpha-D-galactose + D-Glucose 1-phosphate. UDP-glucose + alpha-D-Galactose 1-phosphate <=> D-Glucose 1-phosphate + UDP-alpha-D-galactose (R00955, EC 2.7.7.12). Catalysed by UDPglucose--hexose-1-phosphate uridylyltransferase: QZH56_04525, galT (QZH56_21710).
(4) UDP-alpha-D-galactose <=> UDP-glucose. UDP-glucose <=> UDP-alpha-D-galactose (R00291, EC 5.1.3.2). Catalysed by UDP-glucose 4-epimerase: galE (QZH56_04510), galE (QZH56_04835), QZH56_19445, galE (QZH56_21715).

Reaction sequence 42:
(1) 3-Methyl-2-oxobutanoic acid + Acetyl-CoA <=> alpha-Isopropylmalate. alpha-Isopropylmalate + CoA <=> Acetyl-CoA + 3-Methyl-2-oxobutanoic acid + H2O (R01213, EC 2.3.3.13). Catalysed by 2-isopropylmalate synthase: cimA (QZH56_08860), leuA (QZH56_24895), QZH56_33550.
(2) alpha-Isopropylmalate => (2R,3S)-3-Isopropylmalate. alpha-Isopropylmalate <=> 2-Isopropylmaleate + H2O (R03968, EC 4.2.1.33). Catalysed by 3-isopropylmalate/(R)-2-methylmalate dehydratase large subunit: leuC (QZH56_08725), QZH56_33560, QZH56_33580; 3-isopropylmalate/(R)-2-methylmalate dehydratase small subunit: leuD (QZH56_08720), QZH56_33555, QZH56_33565. Then: (2R,3S)-3-Isopropylmalate <=> 2-Isopropylmaleate + H2O (R04001, EC 4.2.1.33). Catalysed by 3-isopropylmalate/(R)-2-methylmalate dehydratase large subunit: leuC, QZH56_33560, QZH56_33580; 3-isopropylmalate/(R)-2-methylmalate dehydratase small subunit: leuD, QZH56_33555, QZH56_33565.
(3) (2R,3S)-3-Isopropylmalate <=> 4-Methyl-2-oxopentanoate. (2R,3S)-3-Isopropylmalate + NAD+ <=> (2S)-2-Isopropyl-3-oxosuccinate + NADH + H+ (R04426, EC 1.1.1.85). Catalysed by 3-isopropylmalate dehydrogenase: QZH56_08875. Then: 4-Methyl-2-oxopentanoate + CO2 <=> (2S)-2-Isopropyl-3-oxosuccinate (R01652). Non-enzymatic.

Reaction sequence 43:
(1) Octanoyl-[acp] <=> [Lipoyl-carrier protein E2]-N6-octanoyl-L-lysine. Octanoyl-[acp] + Lipoyl-carrier protein E2 <=> [Lipoyl-carrier protein E2]-N6-octanoyl-L-lysine + Acyl-carrier protein (R12427, EC 2.3.1.181). Catalysed by lipoyl(octanoyl) transferase: lipB (QZH56_26515).
(2) [Lipoyl-carrier protein E2]-N6-octanoyl-L-lysine <=> Enzyme N6-(dihydrolipoyl)lysine. [Lipoyl-carrier protein E2]-N6-octanoyl-L-lysine + [Fe-S] cluster scaffold protein carrying a [4Fe-4S]2+ cluster + 2 S-Adenosyl-L-methionine + 2 Reduced [2Fe-2S] ferredoxin + 8 H+ <=> Enzyme N6-(dihydrolipoyl)lysine + [Fe-S] cluster scaffold protein + 2 Hydrogen sulfide + 4 Fe2+ + 2 L-Methionine + 2 5'-Deoxyadenosine + 2 Oxidized [2Fe-2S] ferredoxin (R12423, EC 2.8.1.8). Catalysed by lipoyl synthase: lipA (QZH56_26510).
(3) From the substrate of step 1: Octanoyl-[acp] <=> [Glycine cleavage system H]-N6-octanoyl-L-lysine. Octanoyl-[acp] + Glycine cleavage system H <=> [Glycine cleavage system H]-N6-octanoyl-L-lysine + Acyl-carrier protein (R12428, EC 2.3.1.181). Catalysed by lipoyl(octanoyl) transferase: lipB.
(4) [Glycine cleavage system H]-N6-octanoyl-L-lysine <=> Dihydrolipoylprotein. [Glycine cleavage system H]-N6-octanoyl-L-lysine + [Fe-S] cluster scaffold protein carrying a [4Fe-4S]2+ cluster + 2 S-Adenosyl-L-methionine + 2 Reduced [2Fe-2S] ferredoxin + 8 H+ <=> Dihydrolipoylprotein + [Fe-S] cluster scaffold protein + 2 Hydrogen sulfide + 4 Fe2+ + 2 L-Methionine + 2 5'-Deoxyadenosine + 2 Oxidized [2Fe-2S] ferredoxin (R12424, EC 2.8.1.8). Catalysed by lipoyl synthase: lipA.

Reaction sequence 44:
(1) L-Ornithine <=> L-Glutamate 5-semialdehyde. L-Ornithine + 2-Oxoglutarate <=> L-Glutamate 5-semialdehyde + L-Glutamate (R00667, EC 2.6.1.13). Catalysed by ornithine--oxo-acid transaminase: QZH56_04750, rocD (QZH56_12500).
(2) L-Glutamate 5-semialdehyde <=> (S)-1-Pyrroline-5-carboxylate. L-Glutamate 5-semialdehyde <=> (S)-1-Pyrroline-5-carboxylate + H2O (R03314). Non-enzymatic.
(3) (S)-1-Pyrroline-5-carboxylate <=> L-Proline. L-Proline + NAD+ <=> (S)-1-Pyrroline-5-carboxylate + NADH + H+ (R01248, EC 1.5.1.2). Catalysed by pyrroline-5-carboxylate reductase: proC (QZH56_19390). Alternatively: L-Proline + NADP+ <=> (S)-1-Pyrroline-5-carboxylate + NADPH + H+ (R01251, EC 1.5.1.2). Catalysed by pyrroline-5-carboxylate reductase: proC.
(4) L-Proline <=> (S)-1-Pyrroline-5-carboxylate. L-Proline + Quinone <=> (S)-1-Pyrroline-5-carboxylate + Hydroquinone (R01253, EC 1.5.5.2). Catalysed by proline dehydrogenase: QZH56_08895.

Reaction sequence 45:
(1) 3-Phospho-D-glycerate <=> 3-Phosphonooxypyruvate. 3-Phospho-D-glycerate + NAD+ <=> 3-Phosphonooxypyruvate + NADH + H+ (R01513, EC 1.1.1.95). Catalysed by D-3-phosphoglycerate dehydrogenase / 2-oxoglutarate reductase: serA (QZH56_08940), QZH56_21255.
(2) 3-Phosphonooxypyruvate <=> O-Phospho-L-serine. O-Phospho-L-serine + 2-Oxoglutarate <=> 3-Phosphonooxypyruvate + L-Glutamate (R04173, EC 2.6.1.52). Catalysed by phosphoserine aminotransferase: serC (QZH56_12990).
(3) O-Phospho-L-serine <=> L-Serine. O-Phospho-L-serine + H2O <=> L-Serine + Orthophosphate (R00582, EC 3.1.3.3). Catalysed by phosphoserine phosphatase: QZH56_17540, serB (QZH56_28050).

Reaction sequence 46:
(1) L-Glutamate <=> L-Glutamyl 5-phosphate. ATP + L-Glutamate <=> ADP + L-Glutamyl 5-phosphate (R00239, EC 2.7.2.11). Catalysed by glutamate 5-kinase: proB (QZH56_24505).
(2) L-Glutamyl 5-phosphate <=> L-Glutamate 5-semialdehyde. L-Glutamate 5-semialdehyde + Orthophosphate + NADP+ <=> L-Glutamyl 5-phosphate + NADPH + H+ (R03313, EC 1.2.1.41). Catalysed by glutamate-5-semialdehyde dehydrogenase: QZH56_24515.
(3) L-Glutamate 5-semialdehyde <=> (S)-1-Pyrroline-5-carboxylate. L-Glutamate 5-semialdehyde <=> (S)-1-Pyrroline-5-carboxylate + H2O (R03314). Non-enzymatic.
(4) (S)-1-Pyrroline-5-carboxylate <=> L-Proline. Reaction R01251 (proC), as in step 3 of reaction sequence 44.

Reaction sequence 47:
(1) Propanoyl-CoA <=> (S)-Methylmalonyl-CoA. ATP + Propanoyl-CoA + HCO3- <=> ADP + Orthophosphate + (S)-Methylmalonyl-CoA (R01859, EC 6.4.1.3). Catalysed by acetyl-CoA/propionyl-CoA/long-chain acyl-CoA carboxylase, biotin carboxylase, biotin carboxyl carrier protein: QZH56_11935, QZH56_16700; propionyl-CoA/long-chain acyl-CoA carboxylase carboxyl transferase subunit: QZH56_11895; acyl-CoA carboxylase epsilon subunit: QZH56_11900.
(2) (S)-Methylmalonyl-CoA <=> (R)-Methylmalonyl-CoA. (R)-Methylmalonyl-CoA <=> (S)-Methylmalonyl-CoA (R02765, EC 5.1.99.1). Catalysed by methylmalonyl-CoA/ethylmalonyl-CoA epimerase: mce (QZH56_09700).
(3) (R)-Methylmalonyl-CoA <=> Succinyl-CoA (R00833, EC 5.4.99.2). Catalysed by methylmalonyl-CoA mutase: mutA (QZH56_31500), scpA (QZH56_31505); methylmalonyl-CoA mutase, N-terminal domain: QZH56_12410.

Reaction sequence 48:
(1) Pyruvate + Thiamin diphosphate => 2-(alpha-Hydroxyethyl)thiamine diphosphate. Pyruvate + Thiamin diphosphate <=> 2-(alpha-Hydroxyethyl)thiamine diphosphate + CO2 (R00014, EC 1.2.4.1, 2.2.1.6). Catalysed by pyruvate dehydrogenase E1 component: aceE (QZH56_25475), aceE (QZH56_33185); acetolactate synthase I/II/III large subunit: QZH56_08955, QZH56_34400, QZH56_35860; acetolactate synthase I/III small subunit: ilvN.
(2) 2-(alpha-Hydroxyethyl)thiamine diphosphate + Enzyme N6-(lipoyl)lysine <=> [Dihydrolipoyllysine-residue acetyltransferase] S-acetyldihydrolipoyllysine + Thiamin diphosphate (R03270, EC 1.2.4.1). Catalysed by pyruvate dehydrogenase E1 component: aceE.
(3) [Dihydrolipoyllysine-residue acetyltransferase] S-acetyldihydrolipoyllysine => Acetyl-CoA + Enzyme N6-(dihydrolipoyl)lysine. Acetyl-CoA + Enzyme N6-(dihydrolipoyl)lysine <=> CoA + [Dihydrolipoyllysine-residue acetyltransferase] S-acetyldihydrolipoyllysine (R02569, EC 2.3.1.12). Catalysed by pyruvate dehydrogenase E2 component (dihydrolipoyllysine-residue acetyltransferase): sucB (QZH56_26555).
Alternative to steps 1-3: Pyruvate <=> Acetyl-CoA. Pyruvate + CoA + NAD+ <=> Acetyl-CoA + CO2 + NADH + H+ (R00209, EC 1.2.1.104). Catalysed by pyruvate dehydrogenase E1 component: aceE; dihydrolipoyl dehydrogenase: lpdA; pyruvate dehydrogenase E2 component (dihydrolipoyllysine-residue acetyltransferase): sucB. Alternatively: 2 Reduced ferredoxin + Acetyl-CoA + CO2 + 2 H+ <=> 2 Oxidized ferredoxin + Pyruvate + CoA (R01196, EC 1.2.7.11). Catalysed by 2-oxoglutarate/2-oxoacid ferredoxin oxidoreductase subunit alpha: QZH56_19855; 2-oxoglutarate/2-oxoacid ferredoxin oxidoreductase subunit beta: QZH56_19850.
(4) Enzyme N6-(dihydrolipoyl)lysine <=> Enzyme N6-(lipoyl)lysine. Reaction R07618 (lpdA), as in step 6 of reaction sequence 2.

Reaction sequence 49:
(1) Phosphatidylethanolamine <=> Phosphatidyl-N-methylethanolamine. S-Adenosyl-L-methionine + Phosphatidylethanolamine <=> S-Adenosyl-L-homocysteine + Phosphatidyl-N-methylethanolamine (R02056, EC 2.1.1.17). Catalysed by phosphatidylethanolamine/phosphatidyl-N-methylethanolamine N-methyltransferase: QZH56_28460.
(2) Phosphatidyl-N-methylethanolamine <=> Phosphatidyl-N-dimethylethanolamine. S-Adenosyl-L-methionine + Phosphatidyl-N-methylethanolamine <=> S-Adenosyl-L-homocysteine + Phosphatidyl-N-dimethylethanolamine (R03424, EC 2.1.1.71). Catalysed by phosphatidylethanolamine/phosphatidyl-N-methylethanolamine N-methyltransferase: QZH56_28460.
(3) Phosphatidyl-N-dimethylethanolamine <=> Phosphatidylcholine. S-Adenosyl-L-methionine + Phosphatidyl-N-dimethylethanolamine <=> S-Adenosyl-L-homocysteine + Phosphatidylcholine (R01320, EC 2.1.1.71). Catalysed by phosphatidylethanolamine/phosphatidyl-N-methylethanolamine N-methyltransferase: QZH56_28460.

Reaction sequence 50:
(1) Phosphatidate <=> CDP-diacylglycerol. CTP + Phosphatidate <=> Diphosphate + CDP-diacylglycerol (R01799, EC 2.7.7.41). Catalysed by phosphatidate cytidylyltransferase: QZH56_08425.
(2) CDP-diacylglycerol <=> Phosphatidylserine. CDP-diacylglycerol + L-Serine <=> CMP + Phosphatidylserine (R01800, EC 2.7.8.8). Catalysed by CDP-diacylglycerol---serine O-phosphatidyltransferase: pssA (QZH56_05570).
(3) Phosphatidylserine <=> Phosphatidylethanolamine. Phosphatidylserine <=> Phosphatidylethanolamine + CO2 (R02055, EC 4.1.1.65). Catalysed by phosphatidylserine decarboxylase: QZH56_05565.

Reaction sequence 51 (genes listed for only part of it):
(1) Putrescine <=> N-Acetylputrescine. Reaction R01156. No gene is listed for this step.
(2) N-Acetylputrescine <=> N4-Acetylaminobutanal. N-Acetylputrescine + H2O + Oxygen <=> N4-Acetylaminobutanal + Ammonia + Hydrogen peroxide (R04025, EC 1.4.3.4). Catalysed by monoamine oxidase: QZH56_34525.
(3) N4-Acetylaminobutanal <=> 4-Acetamidobutanoate. N4-Acetylaminobutanal + NAD+ + H2O <=> 4-Acetamidobutanoate + NADH + H+ (R05050, EC 1.2.1.3). Catalysed by aldehyde dehydrogenase (NAD+): QZH56_03015, QZH56_09130, QZH56_11980, QZH56_14950, QZH56_25790, QZH56_28745.
(4) 4-Acetamidobutanoate <=> 4-Aminobutanoate. Reaction R01987. No gene is listed for this step.

Reaction sequence 52:
(1) Acetyl-CoA <=> Acetyl phosphate. Acetyl-CoA + Orthophosphate <=> CoA + Acetyl phosphate (R00230, EC 2.3.1.8). Catalysed by phosphate acetyltransferase: pta (QZH56_09525).
(2) Acetyl phosphate <=> Acetate. ATP + Acetate <=> ADP + Acetyl phosphate (R00315, EC 2.7.2.1). Catalysed by acetate kinase: QZH56_09530.

Reaction sequence 53 (genes listed for only part of it):
(1) Acetyl-CoA <=> Pyruvate. Reaction R01196 (QZH56_19855, QZH56_19850), as in the alternative to steps 1-3 of reaction sequence 48.
(2) Pyruvate <=> Phosphoenolpyruvate. ATP + Pyruvate + Orthophosphate <=> AMP + Phosphoenolpyruvate + Diphosphate (R00206, EC 2.7.9.1). Catalysed by pyruvate, orthophosphate dikinase: QZH56_02620, ppdK (QZH56_25030).
(3) Phosphoenolpyruvate <=> Oxaloacetate. Orthophosphate + Oxaloacetate <=> H2O + Phosphoenolpyruvate + CO2 (R00345, EC 4.1.1.31). Catalysed by phosphoenolpyruvate carboxylase: ppc (QZH56_21750).
(4) Oxaloacetate <=> (S)-Malate. Reaction R00342 (QZH56_12570), as in step 10 of reaction sequence 2.
(5) (S)-Malate <=> Fumarate. Reaction R01082 (QZH56_11330, QZH56_11340), as in step 9 of reaction sequence 2.
(6) Fumarate <=> Succinate. Reaction R02164 (QZH56_11220, sdhA, QZH56_23690, QZH56_11225, QZH56_12460, QZH56_23685, sdhC, QZH56_23695, QZH56_12450), as in step 8 of reaction sequence 2.
(7) Succinate <=> Succinyl-CoA. Reaction R00405 (sucD, sucC), as in step 7 of reaction sequence 2.
(8) Succinyl-CoA <=> 2-Oxoglutarate. Reaction R01197 (QZH56_19855, QZH56_19850), as in the alternative to steps 4-5 of reaction sequence 2.
(9) 2-Oxoglutarate <=> Isocitrate. Reaction R00267 (QZH56_12580, QZH56_29570), as in step 3 of reaction sequence 2.
(10) Isocitrate <=> cis-Aconitate. Reaction R01900 (acnA), as in step 2 of reaction sequence 2.
(11) cis-Aconitate <=> Citrate. Reaction R01325 (acnA), as in step 2 of reaction sequence 2.
(12) Citrate <=> (3S)-Citryl-CoA. Reaction R01322. No gene is listed for this step.
(13) (3S)-Citryl-CoA <=> Oxaloacetate + Acetyl-CoA. Reaction R00354. No gene is listed for this step.

Reaction sequence 54:
(1) GTP <=> Formamidopyrimidine nucleoside triphosphate. GTP + H2O <=> Formamidopyrimidine nucleoside triphosphate (R00428, EC 3.5.4.16). Catalysed by GTP cyclohydrolase IA: folE (QZH56_01890), folE (QZH56_14885).
(2) Formamidopyrimidine nucleoside triphosphate <=> 2,5-Diaminopyrimidine nucleoside triphosphate. Formamidopyrimidine nucleoside triphosphate + H2O <=> 2,5-Diaminopyrimidine nucleoside triphosphate + Formate (R05046, EC 3.5.4.16). Catalysed by GTP cyclohydrolase IA: folE.
(3) 2,5-Diaminopyrimidine nucleoside triphosphate <=> 2,5-Diamino-6-(5'-triphosphoryl-3',4'-trihydroxy-2'-oxopentyl)-amino-4-oxopyrimidine (R05048, EC 3.5.4.16). Catalysed by GTP cyclohydrolase IA: folE.
(4) 2,5-Diamino-6-(5'-triphosphoryl-3',4'-trihydroxy-2'-oxopentyl)-amino-4-oxopyrimidine <=> 7,8-Dihydroneopterin 3'-triphosphate. 7,8-Dihydroneopterin 3'-triphosphate + H2O <=> 2,5-Diamino-6-(5'-triphosphoryl-3',4'-trihydroxy-2'-oxopentyl)-amino-4-oxopyrimidine (R04639, EC 3.5.4.16). Catalysed by GTP cyclohydrolase IA: folE.

Name of this pathway: Metabolic pathways - Streptomyces olivoreticuli
KEGG pathway sov01100
